One subsystem of AGORA2 Enterococcus faecalis UAA906, a genome-scale metabolic model of Enterococcus faecalis UAA906, version 2.01: 157 reactions and 22 genes.

reaction | equation | compartment | EC | gene rule | PMID
14-methyl-hexa-decanoyl-ACP[acyl-carrier-protein] transferase | 14-methyl-hexa-decanoyl-ACP + CoA <-> acyl carrier protein + fa12coa,Anteiso-C17:0 CoA Anteisoheptadecanoyl-CoA | cytosol | 2.3.1.180 | SCQ_RS14845 | -
2-methylbutanoyl-CoA[acyl-carrier-protein] transferase | 2-methylbutanoyl-CoA(4-) + acyl carrier protein <-> 2-methylbutanoyl-ACP,2-methylbutyryl-ACP + CoA | cytosol | 2.3.1.180 | SCQ_RS14845 | -
12-methyl-tetra-decanoyl-ACP[acyl-carrier-protein] transferase | 12-methyl-tetra-decanoyl-ACP + CoA <-> acyl carrier protein + fa4coa,Anteiso-C15:0 CoA Anteisopentadecanoyl-CoA | cytosol | 2.3.1.180 | SCQ_RS14845 | -
2-methylpropionyl-CoA[acyl-carrier-protein] transferase | acyl carrier protein + isobutyryl-CoA(4-) <-> 2-methylpropionyl-ACP,isobutyryl-ACP + CoA | cytosol | 2.3.1.180 | SCQ_RS14845 | -
14-methyl-pentadecanoyl-ACP[acyl-carrier-protein] transferase | 14-methyl-pentadecanoyl-ACP + CoA <-> acyl carrier protein + fa6coa,Iso-C16:0 CoA Isohexadecanoyl-CoA | cytosol | 2.3.1.180 | SCQ_RS14845 | -
15-methyl-hexa-decanoyl-ACP[acyl-carrier-protein] transferase | 15-methyl-hexa-decanoyl-ACP + CoA <-> acyl carrier protein + fa11coa, Iso-C17:0 CoA Isoheptadecanoyl-CoA | cytosol | 2.3.1.180 | SCQ_RS14845 | -
13-methyl-tetra-decanoyl-ACP[acyl-carrier-protein] transferase | 13-methyl-tetra-decanoyl-ACP + CoA <-> acyl carrier protein + fa3coa,Iso-C15:0 CoA Isopentadecanoyl-CoA | cytosol | 2.3.1.180 | SCQ_RS14845 | -
12-methyl-tridecanoyl-ACP[acyl-carrier-protein] transferase | 12-methyl-tridecanoyl-ACP + CoA <-> acyl carrier protein + fa1coa,Iso-C14:0 CoA Isotetradecanoyl-CoA | cytosol | 2.3.1.180 | SCQ_RS14845 | -
3-methylbutanoyl-CoA[acyl-carrier-protein] transferase | acyl carrier protein + Isovaleryl-CoA <-> 3-methylbutanoyl-ACP,isovaleryl-ACP + CoA | cytosol | 2.3.1.180 | SCQ_RS14845 | -
hexadecanoyl-ACP[acyl-carrier-protein] transferase | CoA + Palmitoyl-ACP (n-C16:0ACP) <-> acyl carrier protein + Palmitoyl-CoA (n-C16:0CoA) | cytosol | 2.3.1.180 | SCQ_RS14845 | -
stearyl-ACP[acyl-carrier-protein] transferase | CoA + Octadecanoyl-ACP (n-C18:0ACP) <-> acyl carrier protein + Stearoyl-CoA (n-C18:0CoA) | cytosol | 2.3.1.180 | SCQ_RS14845 | -
tetradecanoyl-ACP[acyl-carrier-protein] transferase | CoA + Myristoyl-ACP (n-C14:0ACP) <-> acyl carrier protein + Tetradecanoyl-CoA (n-C14:0CoA) | cytosol | 2.3.1.180 | SCQ_RS14845 | -
myristoyl-1-acylglycerol-3-phosphate O-acyltransferase | 1-tetradecanoyl-sn-glycerol 3-phosphate + Tetradecanoyl-CoA (n-C14:0CoA) -> CoA + 1,2-ditetradecanoyl-sn-glycerol 3-phosphate | cytosol | 2.3.1.51 | SCQ_RS14190 | -
CDP-diacylglycerol synthetase (n-C14:0) | CTP + H+ + 1,2-ditetradecanoyl-sn-glycerol 3-phosphate -> CDP-1,2-ditetradecanoylglycerol + Diphosphate | cytosol | 2.7.7.41 | SCQ_RS13445 | -
Phosphatidylglycerol synthase (n-C14:0) | CDP-1,2-ditetradecanoylglycerol + Glycerol 3-phosphate -> CMP + H+ + Phosphatidylglycerophosphate (ditetradecanoyl, n-C14:0) | cytosol | 2.7.8.5 | SCQ_RS16005 | -
stearoyl-1-acylglycerol-3-phosphate O-acyltransferase | 1-octadecanoyl-sn-glycerol 3-phosphate + Stearoyl-CoA (n-C18:0CoA) -> CoA + 1,2-dioctadecanoyl-sn-glycerol 3-phosphate | cytosol | 2.3.1.51 | SCQ_RS14190 | -
CDP-diacylglycerol synthetase (n-C18:0) | CTP + H+ + 1,2-dioctadecanoyl-sn-glycerol 3-phosphate -> CDP-1,2-dioctadecanoylglycerol + Diphosphate | cytosol | 2.7.7.41 | SCQ_RS13445 | -
Phosphatidylglycerol synthase (n-C18:0) | CDP-1,2-dioctadecanoylglycerol + Glycerol 3-phosphate -> CMP + H+ + Phosphatidylglycerophosphate (dioctadecanoyl, n-C18:0) | cytosol | 2.7.8.5 | SCQ_RS16005 | -
phosphatidylglycerol phosphate phosphatase (n-C18:0) | H2O + Phosphatidylglycerophosphate (dioctadecanoyl, n-C18:0) -> Phosphatidylglycerol (dioctadecanoyl, n-C18:0) + phosphate | cytosol | 3.1.3.27 | - | -
stearoyl-cardiolipin synthase | 2 Phosphatidylglycerol (dioctadecanoyl, n-C18:0) <-> cardiolipin (tetraoctadecanoyl, n-C18:0) + Glycerol | cytosol | 2.7.8.- | SCQ_RS10525 or SCQ_RS05390 | -
myristoyl-cardiolipin synthase | 2 Phosphatidylglycerol (ditetradecanoyl, n-C14:0) <-> cardiolipin (tetratetradecanoyl, n-C14:0) + Glycerol | cytosol | 2.7.8.- | SCQ_RS05390 or SCQ_RS10525 | -
palmitoyl-cardiolipin synthase | 2 Phosphatidylglycerol (dihexadecanoyl, n-C16:0) <-> cardiolipin (tetrahexadecanoyl, n-C16:0) + Glycerol | cytosol | 2.7.8.- | SCQ_RS05390 or SCQ_RS10525 | -
anteisopentadecanoyl-cardiolipin synthase | 2 Phosphatidylglycerol (12-methyl-tetradecanoyl, anteiso-C15) <-> cardiolipin (12-methyl-tetradecanoyl, anteiso-C15) + Glycerol | cytosol | 2.7.8.- | SCQ_RS10525 or SCQ_RS05390 | -
anteisoheptadecanoyl-cardiolipin synthase | 2 Phosphatidylglycerol (14-methyl-hexadecanoyl, anteiso-C17) <-> cardiolipin (14-methyl-hexadecanoyl, anteiso-C17) + Glycerol | cytosol | 2.7.8.- | SCQ_RS05390 or SCQ_RS10525 | -
isotetradecanoyl-cardiolipin synthase | 2 Phosphatidylglycerol (12-methyltridecanoyl, iso-C14) <-> cardiolipin (12-methyl-tridecanoyl, iso-C14) + Glycerol | cytosol | 2.7.8.- | SCQ_RS05390 or SCQ_RS10525 | -
isopentadecanoyl-cardiolipin synthase | 2 Phosphatidylglycerol (13-methyltetradecanoyl, iso-C15) <-> cardiolipin (13-methyl-tetradecanoyl, iso-C15) + Glycerol | cytosol | 2.7.8.- | SCQ_RS05390 or SCQ_RS10525 | -
isohexadecanoyl-cardiolipin synthase | 2 Phosphatidylglycerol (14-methylpentadecanoyl, iso-C16) <-> cardiolipin (14-methyl-pentadecanoyl, iso-C16) + Glycerol | cytosol | 2.7.8.- | SCQ_RS10525 or SCQ_RS05390 | -
isoheptadecanoyl-cardiolipin synthase | 2 Phosphatidylglycerol (15-methyl-hexadecanoyl, iso-C17) <-> cardiolipin (15-methyl-hexadecanoyl, iso-C17) + Glycerol | cytosol | 2.7.8.- | SCQ_RS10525 or SCQ_RS05390 | -
Glycerol dehydrogenase | Glycerol + NAD+ -> glycerone + H+ + NADH | cytosol | 1.1.1.6 | SCQ_RS09650 or SCQ_RS06670 or SCQ_RS15975 | -
Glycerol Kinase | ATP + Glycerol -> ADP + Glycerol 3-phosphate + H+ | cytosol | 2.7.1.30 | SCQ_RS11840 | -
glycerol-3-phosphate acyltransferase (C12:0) | Dodecanoyl-ACP (n-C12:0ACP) + Glycerol 3-phosphate -> 1-acyl-sn-glycerol 3-phosphate(2-) + acyl carrier protein | cytosol | 2.3.1.15 | SCQ_RS10680 and SCQ_RS15795 | -
1-tetradecanoyl-sn-glycerol 3-phosphate O-acyltransferase (n-C12:0) | 1-acyl-sn-glycerol 3-phosphate(2-) + Dodecanoyl-ACP (n-C12:0ACP) -> acyl carrier protein + 1,2-didodecanoyl-sn-glycerol 3-phosphate | cytosol | 2.3.1.51 | SCQ_RS14190 | -
CDP-diacylglycerol synthetase (n-C12:0) | CTP + H+ + 1,2-didodecanoyl-sn-glycerol 3-phosphate -> CDP-1,2-didodecanoylglycerol + Diphosphate | cytosol | 2.7.7.41 | SCQ_RS13445 | -
Phosphatidylglycerol synthase (n-C12:0) | CDP-1,2-didodecanoylglycerol + Glycerol 3-phosphate -> CMP + H+ + Phosphatidylglycerophosphate (didodecanoyl, n-C12:0) | cytosol | 2.7.8.5 | SCQ_RS16005 | -
Lysophospholipase L1 (2-acylglycerophosphotidate, n-C12:0) | 1-acyl-sn-glycerol 3-phosphate(2-) + H2O -> laurate + Glycerol 3-phosphate + H+ | cytosol | 3.1.1.5 | SCQ_RS03980 | -
glycerol-3-phosphate acyltransferase (C14:0) | Glycerol 3-phosphate + Myristoyl-ACP (n-C14:0ACP) -> 1-tetradecanoyl-sn-glycerol 3-phosphate + acyl carrier protein | cytosol | 2.3.1.15 | SCQ_RS15795 and SCQ_RS10680 | -
1-tetradecanoyl-sn-glycerol 3-phosphate O-acyltransferase (n-C14:0) | 1-tetradecanoyl-sn-glycerol 3-phosphate + Myristoyl-ACP (n-C14:0ACP) -> acyl carrier protein + 1,2-ditetradecanoyl-sn-glycerol 3-phosphate | cytosol | 2.3.1.51 | SCQ_RS14190 | -
Lysophospholipase L1 (2-acylglycerophosphotidate, n-C14:0) | 1-tetradecanoyl-sn-glycerol 3-phosphate + H2O -> Glycerol 3-phosphate + H+ + tetradecanoate (n-C14:0) | cytosol | 3.1.1.5 | SCQ_RS03980 | -
glycerol-3-phosphate acyltransferase (C14:1) | Glycerol 3-phosphate + cis-tetradec-7-enoyl-[acyl-carrier protein] (n-C14:1) -> 1-tetradec-7-enoyl-sn-glycerol 3-phosphate + acyl carrier protein | cytosol | 2.3.1.15 | SCQ_RS10680 and SCQ_RS15795 | -
1-tetradec-7-enoyl-sn-glycerol 3-phosphate O-acyltransferase (n-C14:1) | 1-tetradec-7-enoyl-sn-glycerol 3-phosphate + cis-tetradec-7-enoyl-[acyl-carrier protein] (n-C14:1) -> acyl carrier protein + 1,2-ditetradec-7-enoyl-sn-glycerol 3-phosphate | cytosol | 2.3.1.51 | SCQ_RS14190 | -
CDP-diacylglycerol synthetase (n-C14:1) | CTP + H+ + 1,2-ditetradec-7-enoyl-sn-glycerol 3-phosphate -> CDP-1,2-ditetradec-7-enoylglycerol + Diphosphate | cytosol | 2.7.7.41 | SCQ_RS13445 | -
Phosphatidylglycerol synthase (n-C14:1) | CDP-1,2-ditetradec-7-enoylglycerol + Glycerol 3-phosphate -> CMP + H+ + Phosphatidylglycerophosphate (ditetradec-7-enoyl, n-C14:1) | cytosol | 2.7.8.5 | SCQ_RS16005 | -
Lysophospholipase L1 (2-acylglycerophosphotidate, n-C14:1) | 1-tetradec-7-enoyl-sn-glycerol 3-phosphate + H2O -> Glycerol 3-phosphate + H+ + tetradecenoate (n-C14:1) | cytosol | 3.1.1.5 | SCQ_RS03980 | -
glycerol-3-phosphate acyltransferase (C16:0) | Glycerol 3-phosphate + Palmitoyl-ACP (n-C16:0ACP) -> 1-hexadecanoyl-sn-glycerol 3-phosphate + acyl carrier protein | cytosol | 2.3.1.15 | SCQ_RS15795 and SCQ_RS10680 | -
palmitoyl-1-acylglycerol-3-phosphate O-acyltransferase | 1-hexadecanoyl-sn-glycerol 3-phosphate + Palmitoyl-CoA (n-C16:0CoA) -> CoA + 1,2-dihexadecanoyl-sn-glycerol 3-phosphate | cytosol | 2.3.1.51 | SCQ_RS14190 | -
CDP-diacylglycerol synthetase (n-C16:0) | CTP + H+ + 1,2-dihexadecanoyl-sn-glycerol 3-phosphate -> CDP-1,2-dihexadecanoylglycerol + Diphosphate | cytosol | 2.7.7.41 | SCQ_RS13445 | -
Phosphatidylglycerol synthase (n-C16:0) | CDP-1,2-dihexadecanoylglycerol + Glycerol 3-phosphate -> CMP + H+ + Phosphatidylglycerophosphate (dihexadecanoyl, n-C16:0) | cytosol | 2.7.8.5 | SCQ_RS16005 | -
1-hexadecanoyl-sn-glycerol 3-phosphate O-acyltransferase (n-C16:0) | 1-hexadecanoyl-sn-glycerol 3-phosphate + Palmitoyl-ACP (n-C16:0ACP) -> acyl carrier protein + 1,2-dihexadecanoyl-sn-glycerol 3-phosphate | cytosol | 2.3.1.51 | SCQ_RS14190 | -
Lysophospholipase L1 (2-acylglycerophosphotidate, n-C16:0) | 1-hexadecanoyl-sn-glycerol 3-phosphate + H2O -> Glycerol 3-phosphate + H+ + Hexadecanoate (n-C16:0) | cytosol | 3.1.1.5 | SCQ_RS03980 | -
glycerol-3-phosphate acyltransferase (C16:1) | Glycerol 3-phosphate + cis-hexadec-9-enoyl-[acyl-carrier protein] (n-C16:1) -> 1-hexadec-9-enoyl-sn-glycerol 3-phosphate + acyl carrier protein | cytosol | 2.3.1.15 | SCQ_RS15795 and SCQ_RS10680 | -
1-hexadec-7-enoyl-sn-glycerol 3-phosphate O-acyltransferase (n-C16:1) | 1-hexadec-9-enoyl-sn-glycerol 3-phosphate + cis-hexadec-9-enoyl-[acyl-carrier protein] (n-C16:1) -> acyl carrier protein + 1,2-dihexadec-9-enoyl-sn-glycerol 3-phosphate | cytosol | 2.3.1.51 | SCQ_RS14190 | -
CDP-diacylglycerol synthetase (n-C16:1) | CTP + H+ + 1,2-dihexadec-9-enoyl-sn-glycerol 3-phosphate -> CDP-1,2-dihexadec-9-enoylglycerol + Diphosphate | cytosol | 2.7.7.41 | SCQ_RS13445 | -
Phosphatidylglycerol synthase (n-C16:1) | CDP-1,2-dihexadec-9-enoylglycerol + Glycerol 3-phosphate -> CMP + H+ + Phosphatidylglycerophosphate (dihexadec-9-enoyl, n-C16:1) | cytosol | 2.7.8.5 | SCQ_RS16005 | -
Lysophospholipase L1 (2-acylglycerophosphotidate, n-C16:1) | 1-hexadec-9-enoyl-sn-glycerol 3-phosphate + H2O -> Glycerol 3-phosphate + H+ + Hexadecenoate (n-C16:1) | cytosol | 3.1.1.5 | SCQ_RS03980 | -
glycerol-3-phosphate acyltransferase (C18:0) | Glycerol 3-phosphate + Octadecanoyl-ACP (n-C18:0ACP) -> 1-octadecanoyl-sn-glycerol 3-phosphate + acyl carrier protein | cytosol | 2.3.1.15 | SCQ_RS15795 and SCQ_RS10680 | -
1-octadecanoyl-sn-glycerol 3-phosphate O-acyltransferase (n-C18:0) | 1-octadecanoyl-sn-glycerol 3-phosphate + Octadecanoyl-ACP (n-C18:0ACP) -> acyl carrier protein + 1,2-dioctadecanoyl-sn-glycerol 3-phosphate | cytosol | 2.3.1.51 | SCQ_RS14190 | -
Phosphatidate phosphatase (n-C18:0) | H2O + 1,2-dioctadecanoyl-sn-glycerol 3-phosphate -> 1,2-Diacyl-sn-glycerol (dioctadecanoyl, n-C18:0) + phosphate | cytosol | 3.1.3.4 | - | -
diacylglycerol kinase (n-C18:0) | 1,2-Diacyl-sn-glycerol (dioctadecanoyl, n-C18:0) + ATP -> ADP + H+ + 1,2-dioctadecanoyl-sn-glycerol 3-phosphate | cytosol | 2.7.1.107 | SCQ_RS13065 | -
Lysophospholipase L1 (2-acylglycerophosphotidate, n-C18:0) | 1-octadecanoyl-sn-glycerol 3-phosphate + H2O -> Glycerol 3-phosphate + H+ + octadecanoate (n-C18:0) | cytosol | 3.1.1.5 | SCQ_RS03980 | -
glycerol-3-phosphate acyltransferase (C18:1) | Glycerol 3-phosphate + cis-octadec-11-enoyl-[acyl-carrier protein] (n-C18:1) -> 1-octadec-11-enoyl-sn-glycerol 3-phosphate + acyl carrier protein | cytosol | 2.3.1.15 | SCQ_RS15795 and SCQ_RS10680 | -
1-octadec-7-enoyl-sn-glycerol 3-phosphate O-acyltransferase (n-C18:1) | 1-octadec-11-enoyl-sn-glycerol 3-phosphate + cis-octadec-11-enoyl-[acyl-carrier protein] (n-C18:1) -> acyl carrier protein + 1,2-dioctadec-11-enoyl-sn-glycerol 3-phosphate | cytosol | 2.3.1.51 | SCQ_RS14190 | -
CDP-diacylglycerol synthetase (n-C18:1) | CTP + H+ + 1,2-dioctadec-11-enoyl-sn-glycerol 3-phosphate -> CDP-1,2-dioctadec-11-enoylglycerol + Diphosphate | cytosol | 2.7.7.41 | SCQ_RS13445 | -
Phosphatidylglycerol synthase (n-C18:1) | CDP-1,2-dioctadec-11-enoylglycerol + Glycerol 3-phosphate -> CMP + H+ + Phosphatidylglycerophosphate (dioctadec-11-enoyl, n-C18:1) | cytosol | 2.7.8.5 | SCQ_RS16005 | -
Lysophospholipase L1 (2-acylglycerophosphotidate, n-C18:1) | 1-octadec-11-enoyl-sn-glycerol 3-phosphate + H2O -> Glycerol 3-phosphate + H+ + octadecenoate (n-C18:1) | cytosol | 3.1.1.5 | SCQ_RS03980 | -
anteisopentadecanoyl-glycerol-3-phosphate O-acyltransferase | fa4coa,Anteiso-C15:0 CoA Anteisopentadecanoyl-CoA + Glycerol 3-phosphate + H+ -> 1-anteisopentadecanoyl-sn-glycerol 3-phosphate (12-methyl-tetradecanoyl, anteiso-C15) + CoA | cytosol | 2.3.1.15 | SCQ_RS10680 and SCQ_RS15795 | -
anteisopentadecanoyl-1-acylglycerol-3-phosphate O-acyltransferase | 1-anteisopentadecanoyl-sn-glycerol 3-phosphate (12-methyl-tetradecanoyl, anteiso-C15) + fa4coa,Anteiso-C15:0 CoA Anteisopentadecanoyl-CoA -> CoA + H+ + 1,2-dianteisopentadecanoyl-sn-glycerol 3-phosphate (12-methyl-tetradecanoyl, anteiso-C15) | cytosol | 2.3.1.51 | SCQ_RS14190 | -
anteisopentadecanoyl-phosphatidate cytidylyltransferase | CTP + H+ + 1,2-dianteisopentadecanoyl-sn-glycerol 3-phosphate (12-methyl-tetradecanoyl, anteiso-C15) -> CDP-1,2-dianteisopentadecanoylglycerol (12-methyl-tetradecanoyl, anteiso-C15) + Diphosphate | cytosol | 2.7.7.41 | SCQ_RS13445 | -
anteisopentadecanoyl-CDPdiacylglycerolsn-glycerol-3-phosphate 3-phosphatidyltransferase | CDP-1,2-dianteisopentadecanoylglycerol (12-methyl-tetradecanoyl, anteiso-C15) + Glycerol 3-phosphate -> CMP + H+ + Phosphatidylglycerophosphate (12-methyl-tetradecanoyl, anteiso-C15) | cytosol | 2.7.8.5 | SCQ_RS16005 | -
anteisoheptadecanoyl-glycerol-3-phosphate O-acyltransferase | fa12coa,Anteiso-C17:0 CoA Anteisoheptadecanoyl-CoA + Glycerol 3-phosphate -> 1-anteisoheptadecanoyl-sn-glycerol 3-phosphate (14-methyl-hexadecanoyl, anteiso-C17) + CoA | cytosol | 2.3.1.15 | SCQ_RS10680 and SCQ_RS15795 | -
anteisoheptadecanoyl-1-acylglycerol-3-phosphate O-acyltransferase | 1-anteisoheptadecanoyl-sn-glycerol 3-phosphate (14-methyl-hexadecanoyl, anteiso-C17) + fa12coa,Anteiso-C17:0 CoA Anteisoheptadecanoyl-CoA -> CoA + 1,2-dianteisoheptadecanoyl-sn-glycerol 3-phosphate (14-methyl-hexadecanoyl, anteiso-C17) | cytosol | 2.3.1.51 | SCQ_RS14190 | -
anteisoheptadecanoyl-phosphatidate cytidylyltransferase | CTP + H+ + 1,2-dianteisoheptadecanoyl-sn-glycerol 3-phosphate (14-methyl-hexadecanoyl, anteiso-C17) -> CDP-1,2-dianteisoheptadecanoylglycerol (14-methyl-hexadecanoyl, anteiso-C17) + Diphosphate | cytosol | 2.7.7.41 | SCQ_RS13445 | -
anteisoheptadecanoyl-CDPdiacylglycerolsn-glycerol-3-phosphate 3-phosphatidyltransferase | CDP-1,2-dianteisoheptadecanoylglycerol (14-methyl-hexadecanoyl, anteiso-C17) + Glycerol 3-phosphate -> CMP + H+ + Phosphatidylglycerophosphate (14-methyl-hexadecanoyl, anteiso-C17) | cytosol | 2.7.8.5 | SCQ_RS16005 | -
anteisoheptadecanoyl-Phosphatidylglycerophosphate phosphohydrolase | H2O + Phosphatidylglycerophosphate (14-methyl-hexadecanoyl, anteiso-C17) -> Phosphatidylglycerol (14-methyl-hexadecanoyl, anteiso-C17) + phosphate | cytosol | 3.1.3.27 | - | -
anteisoheptadecanoyl-CDPdiacylglycerol-serine O-phosphatidyltransferase | CDP-1,2-dianteisoheptadecanoylglycerol (14-methyl-hexadecanoyl, anteiso-C17) + L-serine -> CMP + H+ + Phosphatidylserine (14-methyl-hexadecanoyl, anteiso-C17) | cytosol | 2.7.8.8 | - | -
anteisoheptadecanoyl-phosphatidylserine decarboxylase | H+ + Phosphatidylserine (14-methyl-hexadecanoyl, anteiso-C17) -> CO2 + Phosphatidylethanolamine (14-methyl-hexadecanoyl, anteiso-C17) | cytosol | 4.1.1.65 | - | -
anteisoheptadecanoyl-phosphatidic acid phosphatase | H2O + 1,2-dianteisoheptadecanoyl-sn-glycerol 3-phosphate (14-methyl-hexadecanoyl, anteiso-C17) -> 1,2-Dianteisoheptadecanoyl-sn-glycerol + phosphate | cytosol | 3.1.3.4 | - | -
anteisoheptadecanoyl-UDP-glucosyltransferase (monoglucosyl) | 1,2-Dianteisoheptadecanoyl-sn-glycerol + UDPglucose <-> H+ + Monoglucosyl-1,2 dianteisoheptadecanoylglycerol + UDP | cytosol | - | - | -
anteisoheptadecanoyl-UDP-glucosyltransferase (diglucosyl) | Monoglucosyl-1,2 dianteisoheptadecanoylglycerol + UDPglucose <-> Diglucosyl-1,2 dianteisoheptadecanoylglycerol + H+ + UDP | cytosol | - | - | -
anteisoheptadecanoyl-Diacylglycerol kinase | 1,2-Dianteisoheptadecanoyl-sn-glycerol + ATP -> ADP + H+ + 1,2-dianteisoheptadecanoyl-sn-glycerol 3-phosphate (14-methyl-hexadecanoyl, anteiso-C17) | cytosol | 2.7.1.107 | SCQ_RS13065 | -
isotetradecanoyl-glycerol-3-phosphate O-acyltransferase | Glycerol 3-phosphate + H+ + fa1coa,Iso-C14:0 CoA Isotetradecanoyl-CoA -> 1-isotetradecanoyl-sn-glycerol 3-phosphate (12-methyl-tridecanoyl, iso-C14) + CoA | cytosol | 2.3.1.15 | SCQ_RS10680 and SCQ_RS15795 | -
isotetradecanoyl-1-acylglycerol-3-phosphate O-acyltransferase | 1-isotetradecanoyl-sn-glycerol 3-phosphate (12-methyl-tridecanoyl, iso-C14) + fa1coa,Iso-C14:0 CoA Isotetradecanoyl-CoA -> CoA + H+ + 1,2-diisotetradecanoyl-sn-glycerol 3-phosphate (12-methyl-tridecanoyl, iso-C14) | cytosol | 2.3.1.51 | SCQ_RS14190 | -
isotetradecanoyl-phosphatidate cytidylyltransferase | CTP + H+ + 1,2-diisotetradecanoyl-sn-glycerol 3-phosphate (12-methyl-tridecanoyl, iso-C14) -> CDP-1,2-diisotetradecanoylglycerol (12-methyl-tridecanoyl, iso-C14) + Diphosphate | cytosol | 2.7.7.41 | SCQ_RS13445 | -
isotetradecanoyl-CDPdiacylglycerolsn-glycerol-3-phosphate 3-phosphatidyltransferase | CDP-1,2-diisotetradecanoylglycerol (12-methyl-tridecanoyl, iso-C14) + Glycerol 3-phosphate -> CMP + H+ + Phosphatidylglycerophosphate (12-methyltridecanoyl, iso-C14) | cytosol | 2.7.8.5 | SCQ_RS16005 | -
isopentadecanoyl-glycerol-3-phosphate O-acyltransferase | Glycerol 3-phosphate + H+ + fa3coa,Iso-C15:0 CoA Isopentadecanoyl-CoA -> 1-isopentadecanoyl-sn-glycerol 3-phosphate (13-methyl-tetradecanoyl, iso-C15) + CoA | cytosol | 2.3.1.15 | SCQ_RS15795 and SCQ_RS10680 | -
isopentadecanoyl-1-acylglycerol-3-phosphate O-acyltransferase | 1-isopentadecanoyl-sn-glycerol 3-phosphate (13-methyl-tetradecanoyl, iso-C15) + fa3coa,Iso-C15:0 CoA Isopentadecanoyl-CoA -> CoA + H+ + 1,2-diisopentadecanoyl-sn-glycerol 3-phosphate (13-methyl-tetradecanoyl, iso-C15) | cytosol | 2.3.1.51 | SCQ_RS14190 | -
isopentadecanoyl-phosphatidate cytidylyltransferase | CTP + H+ + 1,2-diisopentadecanoyl-sn-glycerol 3-phosphate (13-methyl-tetradecanoyl, iso-C15) -> CDP-1,2-diisopentadecanoylglycerol (13-methyl-tetradecanoyl, iso-C15) + Diphosphate | cytosol | 2.7.7.41 | SCQ_RS13445 | -
isopentadecanoyl-CDPdiacylglycerolsn-glycerol-3-phosphate 3-phosphatidyltransferase | CDP-1,2-diisopentadecanoylglycerol (13-methyl-tetradecanoyl, iso-C15) + Glycerol 3-phosphate -> CMP + H+ + Phosphatidylglycerophosphate (13-methyltetradecanoyl, iso-C15) | cytosol | 2.7.8.5 | SCQ_RS16005 | -
isohexadecanoyl-glycerol-3-phosphate O-acyltransferase | Glycerol 3-phosphate + H+ + fa6coa,Iso-C16:0 CoA Isohexadecanoyl-CoA -> 1-isohexadecanoyl-sn-glycerol 3-phosphate (14-methyl-pentadecanoyl, iso-C16) + CoA | cytosol | 2.3.1.15 | SCQ_RS10680 and SCQ_RS15795 | -
isohexadecanoyl-1-acylglycerol-3-phosphate O-acyltransferase | 1-isohexadecanoyl-sn-glycerol 3-phosphate (14-methyl-pentadecanoyl, iso-C16) + fa6coa,Iso-C16:0 CoA Isohexadecanoyl-CoA -> CoA + H+ + 1,2-diisohexadecanoyl-sn-glycerol 3-phosphate (14-methyl-pentadecanoyl, iso-C16) | cytosol | 2.3.1.51 | SCQ_RS14190 | -
isohexadecanoyl-phosphatidate cytidylyltransferase | CTP + H+ + 1,2-diisohexadecanoyl-sn-glycerol 3-phosphate (14-methyl-pentadecanoyl, iso-C16) -> CDP-1,2-diisohexadecanoylglycerol (14-methyl-pentadecanoyl, iso-C16) + Diphosphate | cytosol | 2.7.7.41 | SCQ_RS13445 | -
isohexadecanoyl-CDPdiacylglycerolsn-glycerol-3-phosphate 3-phosphatidyltransferase | CDP-1,2-diisohexadecanoylglycerol (14-methyl-pentadecanoyl, iso-C16) + Glycerol 3-phosphate -> CMP + H+ + Phosphatidylglycerophosphate (14-methylpentadecanoyl, iso-C16) | cytosol | 2.7.8.5 | SCQ_RS16005 | -
isoheptadecanoyl-glycerol-3-phosphate O-acyltransferase | Glycerol 3-phosphate + fa11coa, Iso-C17:0 CoA Isoheptadecanoyl-CoA -> 1-isoheptadecanoyl-sn-glycerol 3-phosphate (15-methyl-hexadecanoyl, iso-C17) + CoA | cytosol | 2.3.1.15 | SCQ_RS15795 and SCQ_RS10680 | -
isoheptadecanoyl-1-acylglycerol-3-phosphate O-acyltransferase | 1-isoheptadecanoyl-sn-glycerol 3-phosphate (15-methyl-hexadecanoyl, iso-C17) + fa11coa, Iso-C17:0 CoA Isoheptadecanoyl-CoA -> CoA + 1,2-diisoheptadecanoyl-sn-glycerol 3-phosphate (15-methyl-hexadecanoyl, iso-C17) | cytosol | 2.3.1.51 | SCQ_RS14190 | -
isoheptadecanoyl-phosphatidate cytidylyltransferase | CTP + H+ + 1,2-diisoheptadecanoyl-sn-glycerol 3-phosphate (15-methyl-hexadecanoyl, iso-C17) -> CDP-1,2-diisoheptadecanoylglycerol (15-methyl-hexadecanoyl, iso-C17) + Diphosphate | cytosol | 2.7.7.41 | SCQ_RS13445 | -
isoheptadecanoyl-CDPdiacylglycerolsn-glycerol-3-phosphate 3-phosphatidyltransferase | CDP-1,2-diisoheptadecanoylglycerol (15-methyl-hexadecanoyl, iso-C17) + Glycerol 3-phosphate -> CMP + H+ + Phosphatidylglycerophosphate (15-methyl-hexadecanoyl, iso-C17) | cytosol | 2.7.8.5 | SCQ_RS16005 | -
isoheptadecanoyl-Phosphatidylglycerophosphate phosphohydrolase | H2O + Phosphatidylglycerophosphate (15-methyl-hexadecanoyl, iso-C17) -> Phosphatidylglycerol (15-methyl-hexadecanoyl, iso-C17) + phosphate | cytosol | 3.1.3.27 | - | -
isoheptadecanoyl-CDPdiacylglycerol-serine O-phosphatidyltransferase | CDP-1,2-diisoheptadecanoylglycerol (15-methyl-hexadecanoyl, iso-C17) + L-serine -> CMP + H+ + Phosphatidylserine (15-methyl-hexadecanoyl, iso-C17) | cytosol | 2.7.8.8 | - | -
isoheptadecanoyl-phosphatidylserine decarboxylase | H+ + Phosphatidylserine (15-methyl-hexadecanoyl, iso-C17) -> CO2 + Phosphatidylethanolamine (15-methyl-hexadecanoyl, iso-C17) | cytosol | 4.1.1.65 | - | -
isoheptadecanoyl-phosphatidic acid phosphatase | H2O + 1,2-diisoheptadecanoyl-sn-glycerol 3-phosphate (15-methyl-hexadecanoyl, iso-C17) -> 1,2-Diisoheptadecanoyl-sn-glycerol + phosphate | cytosol | 3.1.3.4 | - | -
isoheptadecanoyl-Diacylglycerol kinase | 1,2-Diisoheptadecanoyl-sn-glycerol + ATP -> ADP + H+ + 1,2-diisoheptadecanoyl-sn-glycerol 3-phosphate (15-methyl-hexadecanoyl, iso-C17) | cytosol | 2.7.1.107 | SCQ_RS13065 | -
glycerol-3-phosphate cytidylyltransferase | CTP + Glycerol 3-phosphate + H+ -> CDPglycerol + Diphosphate | cytosol | 2.7.7.39 | SCQ_RS08760 | -
Glycerol-3-Phosphate Dehydrogenase (NAD) | Glycerol 3-phosphate + NAD+ <-> Dihydroxyacetone phosphate + H+ + NADH | cytosol | 1.1.1.94 | SCQ_RS11180 | -
Alkaline Phosphatase | Dihydroxyacetone phosphate + H2O -> glycerone + phosphate | cytosol | 3.1.3.1 | SCQ_RS15205 | -
glycerol-3-phosphate dehydrogenase (NADP) | Glycerol 3-phosphate + NADP+ -> Dihydroxyacetone phosphate + H+ + NADPH | cytosol | 1.1.1.94 | SCQ_RS11180 | -
glycerol 3 phosphate oxidase | Glycerol 3-phosphate + O2 -> Dihydroxyacetone phosphate + Hydrogen peroxide | cytosol | 1.1.3.21 | SCQ_RS11835 | -
Phosphatidylserine syntase (n-C18:0) | CDP-1,2-dioctadecanoylglycerol + L-serine -> CMP + H+ + phosphatidylserine (dioctadecanoyl, n-C18:0) | cytosol | 2.7.8.8 | - | -
Phosphatidylserine decarboxylase (n-C18:0) | H+ + phosphatidylserine (dioctadecanoyl, n-C18:0) -> CO2 + phosphatidylethanolamine (dioctadecanoyl, n-C18:0) | cytosol | 4.1.1.65 | - | -
apolipoprotein N acyl transferase | Acetyl-CoA + H2O + 2,3,4,5-Tetrahydrodipicolinate <-> N Acetyl L 2 amino 6 oxopimelate + CoA | cytosol | 2.3.1.- | 1157375.3.1554.peg | -
6-carboxyhexanoate-CoA ligase | ATP + CoA + Pimelate -> AMP + Pimeloyl-CoA + Diphosphate | cytosol | 6.2.1.14 | - | -
diacylglycerol kinase (n-C12:0) | 1,2-Diacyl-sn-glycerol (didodecanoyl, n-C12:0) + ATP -> ADP + H+ + 1,2-didodecanoyl-sn-glycerol 3-phosphate | cytosol | 2.7.1.107 | SCQ_RS13065 | -
diacylglycerol kinase (n-C14:0) | 1,2-Diacyl-sn-glycerol (ditetradecanoyl, n-C14:0) + ATP -> ADP + H+ + 1,2-ditetradecanoyl-sn-glycerol 3-phosphate | cytosol | 2.7.1.107 | SCQ_RS13065 | -
diacylglycerol kinase (n-C14:1) | 1,2-Diacyl-sn-glycerol (ditetradec-7-enoyl, n-C14:1) + ATP -> ADP + H+ + 1,2-ditetradec-7-enoyl-sn-glycerol 3-phosphate | cytosol | 2.7.1.107 | SCQ_RS13065 | -
diacylglycerol kinase (n-C16:0) | 1,2-Diacyl-sn-glycerol (dihexadecanoyl, n-C16:0) + ATP -> ADP + H+ + 1,2-dihexadecanoyl-sn-glycerol 3-phosphate | cytosol | 2.7.1.107 | SCQ_RS13065 | -
diacylglycerol kinase (n-C16:1) | 1,2-Diacyl-sn-glycerol (dihexadec-9-enoyl, n-C16:1) + ATP -> ADP + H+ + 1,2-dihexadec-9-enoyl-sn-glycerol 3-phosphate | cytosol | 2.7.1.107 | SCQ_RS13065 | -
diacylglycerol kinase (n-C18:1) | 1,2-Diacyl-sn-glycerol (dioctadec-11-enoyl, n-C18:1) + ATP -> ADP + H+ + 1,2-dioctadec-11-enoyl-sn-glycerol 3-phosphate | cytosol | 2.7.1.107 | SCQ_RS13065 | -
Glycerophosphodiester Phosphodiesterase (Glycerophosphocholine) | sn-Glycero-3-phosphocholine + H2O -> Choline + Glycerol 3-phosphate + H+ | cytosol | 3.1.4.2, 3.1.4.46 | SCQ_RS12395 or SCQ_RS11725 or SCQ_RS06185 | -
anteisopentadecanoyl-Diacylglycerol kinase | 1,2-Dianteisopentadecanoyl-sn-glycerol + ATP -> ADP + H+ + 1,2-dianteisopentadecanoyl-sn-glycerol 3-phosphate (12-methyl-tetradecanoyl, anteiso-C15) | cytosol | 2.7.1.107 | SCQ_RS13065 | -
isohexadecanoyl-Diacylglycerol kinase | 1,2-Diisohexadecanoyl-sn-glycerol + ATP -> ADP + H+ + 1,2-diisohexadecanoyl-sn-glycerol 3-phosphate (14-methyl-pentadecanoyl, iso-C16) | cytosol | 2.7.1.107 | SCQ_RS13065 | -
isopentadecanoyl-Diacylglycerol kinase | 1,2-Diisopentadecanoyl-sn-glycerol + ATP -> ADP + H+ + 1,2-diisopentadecanoyl-sn-glycerol 3-phosphate (13-methyl-tetradecanoyl, iso-C15) | cytosol | 2.7.1.107 | SCQ_RS13065 | -
isotetradecanoyl-Diacylglycerol kinase | 1,2-Diisotetradecanoyl-sn-glycerol + ATP -> ADP + H+ + 1,2-diisotetradecanoyl-sn-glycerol 3-phosphate (12-methyl-tridecanoyl, iso-C14) | cytosol | 2.7.1.107 | SCQ_RS13065 | -
Lysophospholipase L1 (2-acylglycerophosphoethanolamine, n-C12:0) | 1-Acyl-sn-glycero-3-phosphoethanolamine (n-C12:0) + H2O -> laurate + sn-Glycero-3-phosphoethanolamine + H+ | cytosol | 3.1.1.5 | SCQ_RS03980 | -
Glycerophosphodiester phosphodiesterase (Glycerophosphoethanolamine) | sn-Glycero-3-phosphoethanolamine + H2O -> Ethanolamine + Glycerol 3-phosphate + H+ | cytosol | 3.1.4.46 | SCQ_RS06185 or SCQ_RS12395 or SCQ_RS11725 | -
Lysophospholipase L1 (2-acylglycerophosphoethanolamine, n-C14:0) | 1-Acyl-sn-glycero-3-phosphoethanolamine (n-C14:0) + H2O -> sn-Glycero-3-phosphoethanolamine + H+ + tetradecanoate (n-C14:0) | cytosol | 3.1.1.5 | SCQ_RS03980 | -
Lysophospholipase L1 (2-acylglycerophosphoethanolamine, n-C14:1) | 1-Acyl-sn-glycero-3-phosphoethanolamine (n-C14:1) + H2O -> sn-Glycero-3-phosphoethanolamine + H+ + tetradecenoate (n-C14:1) | cytosol | 3.1.1.5 | SCQ_RS03980 | -
Lysophospholipase L1 (2-acylglycerophosphoethanolamine, n-C16:0) | 1-Acyl-sn-glycero-3-phosphoethanolamine (n-C16:0) + H2O -> sn-Glycero-3-phosphoethanolamine + H+ + Hexadecanoate (n-C16:0) | cytosol | 3.1.1.5 | SCQ_RS03980 | -
Lysophospholipase L1 (2-acylglycerophosphoethanolamine, n-C16:1) | 1-Acyl-sn-glycero-3-phosphoethanolamine (n-C16:1) + H2O -> sn-Glycero-3-phosphoethanolamine + H+ + Hexadecenoate (n-C16:1) | cytosol | 3.1.1.5 | SCQ_RS03980 | -
Lysophospholipase L1 (2-acylglycerophosphoethanolamine, n-C18:0) | 1-Acyl-sn-glycero-3-phosphoethanolamine (n-C18:0) + H2O -> sn-Glycero-3-phosphoethanolamine + H+ + octadecanoate (n-C18:0) | cytosol | 3.1.1.5 | SCQ_RS03980 | -
Lysophospholipase L1 (2-acylglycerophosphoethanolamine, n-C18:1) | 1-Acyl-sn-glycero-3-phosphoethanolamine (n-C18:1) + H2O -> sn-Glycero-3-phosphoethanolamine + H+ + octadecenoate (n-C18:1) | cytosol | 3.1.1.5 | SCQ_RS03980 | -
Lysophospholipase L1 (2-acylglycerophosphoglycerol, n-C12:0) | 1-Acyl-sn-glycero-3-phosphoglycerol (n-C12:0) + H2O -> laurate + Glycerophosphoglycerol + H+ | cytosol | 3.1.1.5 | SCQ_RS03980 | -
Glycerophosphodiester phosphodiesterase (Glycerophosphoglycerol) | Glycerophosphoglycerol + H2O -> Glycerol 3-phosphate + Glycerol + H+ | cytosol | 3.1.4.46 | SCQ_RS12395 or SCQ_RS11725 or SCQ_RS06185 | -
Lysophospholipase L1 (2-acylglycerophosphoglycerol, n-C14:0) | 1-Acyl-sn-glycero-3-phosphoglycerol (n-C14:0) + H2O -> Glycerophosphoglycerol + H+ + tetradecanoate (n-C14:0) | cytosol | 3.1.1.5 | SCQ_RS03980 | -
Lysophospholipase L1 (2-acylglycerophosphoglycerol, n-C14:1) | 1-Acyl-sn-glycero-3-phosphoglycerol (n-C14:1) + H2O -> Glycerophosphoglycerol + H+ + tetradecenoate (n-C14:1) | cytosol | 3.1.1.5 | SCQ_RS03980 | -
Lysophospholipase L1 (2-acylglycerophosphoglycerol, n-C16:0) | 1-Acyl-sn-glycero-3-phosphoglycerol (n-C16:0) + H2O -> Glycerophosphoglycerol + H+ + Hexadecanoate (n-C16:0) | cytosol | 3.1.1.5 | SCQ_RS03980 | -
Lysophospholipase L1 (2-acylglycerophosphoglycerol, n-C16:1) | 1-Acyl-sn-glycero-3-phosphoglycerol (n-C16:1) + H2O -> Glycerophosphoglycerol + H+ + Hexadecenoate (n-C16:1) | cytosol | 3.1.1.5 | SCQ_RS03980 | -
Lysophospholipase L1 (2-acylglycerophosphoglycerol, n-C18:0) | 1-Acyl-sn-glycero-3-phosphoglycerol (n-C18:0) + H2O -> Glycerophosphoglycerol + H+ + octadecanoate (n-C18:0) | cytosol | 3.1.1.5 | SCQ_RS03980 | -
Lysophospholipase L1 (2-acylglycerophosphoglycerol, n-C18:1) | 1-Acyl-sn-glycero-3-phosphoglycerol (n-C18:1) + H2O -> Glycerophosphoglycerol + H+ + octadecenoate (n-C18:1) | cytosol | 3.1.1.5 | SCQ_RS03980 | -
Lysophospholipase L2 (2-acylglycerophosphotidate, n-C12:0) | 2-dodecanoyl-sn-glycerol 3-phosphate + H2O -> laurate + Glycerol 3-phosphate + 2 H+ | cytosol | 3.1.1.5 | SCQ_RS03980 | -
Lysophospholipase L2 (2-acylglycerophosphotidate, n-C14:0) | 2-tetradecanoyl-sn-glycerol 3-phosphate + H2O -> Glycerol 3-phosphate + 2 H+ + tetradecanoate (n-C14:0) | cytosol | 3.1.1.5 | SCQ_RS03980 | -
Lysophospholipase L2 (2-acylglycerophosphotidate, n-C14:1) | 2-tetradec-7-enoyl-sn-glycerol 3-phosphate + H2O -> Glycerol 3-phosphate + 2 H+ + tetradecenoate (n-C14:1) | cytosol | 3.1.1.5 | SCQ_RS03980 | -
Lysophospholipase L2 (2-acylglycerophosphotidate, n-C16:0) | 2-hexadecanoyl-sn-glycerol 3-phosphate + H2O -> Glycerol 3-phosphate + 2 H+ + Hexadecanoate (n-C16:0) | cytosol | 3.1.1.5 | SCQ_RS03980 | -
Lysophospholipase L2 (2-acylglycerophosphotidate, n-C16:1) | 2-hexadec-9-enoyl-sn-glycerol 3-phosphate + H2O -> Glycerol 3-phosphate + 2 H+ + Hexadecenoate (n-C16:1) | cytosol | 3.1.1.5 | SCQ_RS03980 | -
Lysophospholipase L2 (2-acylglycerophosphotidate, n-C18:0) | 2-octadecanoyl-sn-glycerol 3-phosphate + H2O -> Glycerol 3-phosphate + 2 H+ + octadecanoate (n-C18:0) | cytosol | 3.1.1.5 | SCQ_RS03980 | -
Lysophospholipase L2 (2-acylglycerophosphotidate, n-C18:1) | 2-octadec-11-enoyl-sn-glycerol 3-phosphate + H2O -> Glycerol 3-phosphate + 2 H+ + octadecenoate (n-C18:1) | cytosol | 3.1.1.5 | SCQ_RS03980 | -
Lysophospholipase L2 (2-acylglycerophosphoethanolamine, n-C12:0) | 2-Acyl-sn-glycero-3-phosphoethanolamine (n-C12:0) + H2O -> laurate + sn-Glycero-3-phosphoethanolamine + H+ | cytosol | 3.1.1.5 | SCQ_RS03980 | -
Lysophospholipase L2 (2-acylglycerophosphoethanolamine, n-C14:0) | 2-Acyl-sn-glycero-3-phosphoethanolamine (n-C14:0) + H2O -> sn-Glycero-3-phosphoethanolamine + H+ + tetradecanoate (n-C14:0) | cytosol | 3.1.1.5 | SCQ_RS03980 | -
Lysophospholipase L2 (2-acylglycerophosphoethanolamine, n-C14:1) | 2-Acyl-sn-glycero-3-phosphoethanolamine (n-C14:1) + H2O -> sn-Glycero-3-phosphoethanolamine + H+ + tetradecenoate (n-C14:1) | cytosol | 3.1.1.5 | SCQ_RS03980 | -
Lysophospholipase L2 (2-acylglycerophosphoethanolamine, n-C16:0) | 2-Acyl-sn-glycero-3-phosphoethanolamine (n-C16:0) + H2O -> sn-Glycero-3-phosphoethanolamine + H+ + Hexadecanoate (n-C16:0) | cytosol | 3.1.1.5 | SCQ_RS03980 | -
Lysophospholipase L2 (2-acylglycerophosphoethanolamine, n-C16:1) | 2-Acyl-sn-glycero-3-phosphoethanolamine (n-C16:1) + H2O -> sn-Glycero-3-phosphoethanolamine + H+ + Hexadecenoate (n-C16:1) | cytosol | 3.1.1.5 | SCQ_RS03980 | -
Lysophospholipase L2 (2-acylglycerophosphoethanolamine, n-C18:0) | 2-Acyl-sn-glycero-3-phosphoethanolamine (n-C18:0) + H2O -> sn-Glycero-3-phosphoethanolamine + H+ + octadecanoate (n-C18:0) | cytosol | 3.1.1.5 | SCQ_RS03980 | -
Lysophospholipase L2 (2-acylglycerophosphoethanolamine, n-C18:1) | 2-Acyl-sn-glycero-3-phosphoethanolamine (n-C18:1) + H2O -> sn-Glycero-3-phosphoethanolamine + H+ + octadecenoate (n-C18:1) | cytosol | 3.1.1.5 | SCQ_RS03980 | -
Lysophospholipase L2 (2-acylglycerophosphoglycerol, n-C12:0) | 2-Acyl-sn-glycero-3-phosphoglycerol (n-C12:0) + H2O -> laurate + Glycerophosphoglycerol + H+ | cytosol | 3.1.1.5 | SCQ_RS03980 | -
Lysophospholipase L2 (2-acylglycerophosphoglycerol, n-C14:0) | 2-Acyl-sn-glycero-3-phosphoglycerol (n-C14:0) + H2O -> Glycerophosphoglycerol + H+ + tetradecanoate (n-C14:0) | cytosol | 3.1.1.5 | SCQ_RS03980 | -
Lysophospholipase L2 (2-acylglycerophosphoglycerol, n-C14:1) | 2-Acyl-sn-glycero-3-phosphoglycerol (n-C14:1) + H2O -> Glycerophosphoglycerol + H+ + tetradecenoate (n-C14:1) | cytosol | 3.1.1.5 | SCQ_RS03980 | -
Lysophospholipase L2 (2-acylglycerophosphoglycerol, n-C16:0) | 2-Acyl-sn-glycero-3-phosphoglycerol (n-C16:0) + H2O -> Glycerophosphoglycerol + H+ + Hexadecanoate (n-C16:0) | cytosol | 3.1.1.5 | SCQ_RS03980 | -
Lysophospholipase L2 (2-acylglycerophosphoglycerol, n-C16:1) | 2-Acyl-sn-glycero-3-phosphoglycerol (n-C16:1) + H2O -> Glycerophosphoglycerol + H+ + Hexadecenoate (n-C16:1) | cytosol | 3.1.1.5 | SCQ_RS03980 | -
Lysophospholipase L2 (2-acylglycerophosphoglycerol, n-C18:0) | 2-Acyl-sn-glycero-3-phosphoglycerol (n-C18:0) + H2O -> Glycerophosphoglycerol + H+ + octadecanoate (n-C18:0) | cytosol | 3.1.1.5 | SCQ_RS03980 | -
Lysophospholipase L2 (2-acylglycerophosphoglycerol, n-C18:1) | 2-Acyl-sn-glycero-3-phosphoglycerol (n-C18:1) + H2O -> Glycerophosphoglycerol + H+ + octadecenoate (n-C18:1) | cytosol | 3.1.1.5 | SCQ_RS03980 | -

Subsystem: Glycerophospholipid metabolism